Nucleotide metabolism - Ruminiclostridium papyrosolvens
KEGG pathway rpay01232
Organism: Ruminiclostridium papyrosolvens (Prokaryotes > Bacteria > Clostridia > Ruminiclostridium)
Genes are placed on KEGG's reference pathway by orthology. The organism may not use every step.
Class: Pathway map

[Guanine ribonucleotide biosynthesis, IMP => GDP,GTP (module M00050, partly present)]
1. IMP => Xanthosine 5'-phosphate. IMP + NAD+ + H2O <=> Xanthosine 5'-phosphate + NADH + H+ (R01130, EC 1.1.1.205). Catalysed by IMP dehydrogenase: P0092_02245.
2. Xanthosine 5'-phosphate => GMP. ATP + Xanthosine 5'-phosphate + Ammonia <=> AMP + Diphosphate + GMP (R01230, EC 6.3.5.2). Catalysed by GMP synthase (glutamine-hydrolysing): guaA (P0092_14925). Alternatively: ATP + Xanthosine 5'-phosphate + L-Glutamine + H2O <=> AMP + Diphosphate + GMP + L-Glutamate (R01231, EC 6.3.5.2). Catalysed by GMP synthase (glutamine-hydrolysing): guaA.
3. GMP <=> GDP. ATP + GMP <=> ADP + GDP (R00332, EC 2.7.4.8). Catalysed by guanylate kinase: gmk (P0092_12400).
4. GDP <=> GTP. Reaction R00330. No gene is listed for this step.

[Pyrimidine deoxyribonucleotide biosynthesis, UDP => dTTP (module M00938, partly present)]
1. UDP <=> dUDP. dUDP + Thioredoxin disulfide + H2O <=> Thioredoxin + UDP (R02018, EC 1.17.4.1). Catalysed by ribonucleoside-diphosphate reductase alpha chain: P0092_04895.
2. dUDP <=> dUTP. Reaction R02331. No gene is listed for this step.
3. dUTP => dUMP. dUTP + H2O <=> dUMP + Diphosphate (R02100, EC 3.6.1.23). Catalysed by dUTP diphosphatase: dut (P0092_00895).
4. dUMP => dTMP. dUMP + 5,10-Methylenetetrahydrofolate <=> Dihydrofolate + dTMP (R02101, EC 2.1.1.45). Catalysed by thymidylate synthase: P0092_05700.
5. dTMP => dTDP. ATP + dTMP <=> ADP + dTDP (R02094, EC 2.7.4.9). Catalysed by dTMP kinase: tmk (P0092_00790), P0092_04105, P0092_05385.
6. dTDP <=> dTTP. Reaction R02093. No gene is listed for this step.

[Adenine ribonucleotide degradation, AMP => Urate (module M00958, partly present)]
1. AMP => IMP. Reaction R00181. No gene is listed for this step.
2. IMP => Inosine. IMP + H2O <=> Inosine + Orthophosphate (R01126, EC 3.1.3.5). Catalysed by 5'-nucleotidase / UDP-sugar diphosphatase: P0092_04075, P0092_05335, P0092_16590.
3. From the substrate of step 1: AMP => Adenosine. AMP + H2O <=> Adenosine + Orthophosphate (R00183, EC 3.1.3.5). Catalysed by 5'-nucleotidase / UDP-sugar diphosphatase: P0092_04075, P0092_05335, P0092_16590.
4. Adenosine => Inosine. Adenosine + H2O <=> Inosine + Ammonia (R01560, EC 3.5.4.4). Catalysed by purine-nucleoside/S-methyl-5'-thioadenosine phosphorylase / adenosine deaminase: pgeF (P0092_09770).
5. Inosine <=> Hypoxanthine. Inosine + Orthophosphate <=> Hypoxanthine + alpha-D-Ribose 1-phosphate (R01863, EC 2.4.2.1). Catalysed by purine-nucleoside phosphorylase: deoD (P0092_21320); purine-nucleoside/S-methyl-5'-thioadenosine phosphorylase / adenosine deaminase: pgeF.
6. Hypoxanthine => Xanthine. Reaction R01768 or R01769. No gene is listed for this step.
7. Xanthine => Urate. Reaction R02103 or R02107. No gene is listed for this step.

[Adenine ribonucleotide biosynthesis, IMP => ADP,ATP (module M00049, partly present)]
1. IMP => N6-(1,2-Dicarboxyethyl)-AMP. GTP + IMP + L-Aspartate <=> GDP + Orthophosphate + N6-(1,2-Dicarboxyethyl)-AMP (R01135, EC 6.3.4.4). Catalysed by adenylosuccinate synthase: P0092_04730.
2. N6-(1,2-Dicarboxyethyl)-AMP => AMP. N6-(1,2-Dicarboxyethyl)-AMP <=> Fumarate + AMP (R01083, EC 4.3.2.2). Catalysed by adenylosuccinate lyase: purB (P0092_10410).
3. AMP <=> ADP. ATP + AMP <=> 2 ADP (R00127, EC 2.7.4.3). Catalysed by adenylate kinase: P0092_02415.
4. ADP <=> ATP. Reaction R00331. No gene is listed for this step.

[Pyrimidine ribonucleotide biosynthesis, UMP => UDP/UTP,CDP/CTP (module M00052, partly present)]
1. UMP <=> UDP. ATP + UMP <=> ADP + UDP (R00158, EC 2.7.4.22). Catalysed by uridylate kinase: pyrH (P0092_07520).
2. UDP <=> UTP. Reaction R00156. No gene is listed for this step.
3. UTP => CTP. ATP + UTP + Ammonia <=> ADP + Orthophosphate + CTP (R00571, EC 6.3.4.2). Catalysed by CTP synthase: P0092_01730. Alternatively: ATP + UTP + L-Glutamine + H2O <=> ADP + Orthophosphate + CTP + L-Glutamate (R00573, EC 6.3.4.2). Catalysed by CTP synthase: P0092_01730.
4. CTP <=> CDP. Reaction R00570. No gene is listed for this step.

[Guanine ribonucleotide degradation, GMP => Urate (module M00959, partly present)]
1. GMP => Guanosine. GMP + H2O <=> Guanosine + Orthophosphate (R01227, EC 3.1.3.5). Catalysed by 5'-nucleotidase / UDP-sugar diphosphatase: P0092_04075, P0092_05335, P0092_16590.
2. Guanosine <=> Guanine. Guanosine + Orthophosphate <=> Guanine + alpha-D-Ribose 1-phosphate (R02147, EC 2.4.2.1). Catalysed by purine-nucleoside phosphorylase: deoD; purine-nucleoside/S-methyl-5'-thioadenosine phosphorylase / adenosine deaminase: pgeF.
3. Guanine => Xanthine. Reaction R01676. No gene is listed for this step.
4. Xanthine => Urate. Reaction R02103 or R02107. No gene is listed for this step.

[Further reactions]
  ADP => dADP. dADP + Thioredoxin disulfide + H2O <=> Thioredoxin + ADP (R02017, EC 1.17.4.1). Catalysed by ribonucleoside-diphosphate reductase alpha chain: P0092_04895.
  GDP => dGDP. dGDP + Thioredoxin disulfide + H2O <=> GDP + Thioredoxin (R02019, EC 1.17.4.1). Catalysed by ribonucleoside-diphosphate reductase alpha chain: P0092_04895.
  CDP => dCDP. dCDP + Thioredoxin disulfide + H2O <=> Thioredoxin + CDP (R02024, EC 1.17.4.1). Catalysed by ribonucleoside-diphosphate reductase alpha chain: P0092_04895.
  Adenine <=> AMP. AMP + Diphosphate <=> Adenine + 5-Phospho-alpha-D-ribose 1-diphosphate (R00190, EC 2.4.2.7). Catalysed by adenine phosphoribosyltransferase: P0092_13250.
  Hypoxanthine => IMP. IMP + Diphosphate <=> Hypoxanthine + 5-Phospho-alpha-D-ribose 1-diphosphate (R01132, EC 2.4.2.8). Catalysed by hypoxanthine phosphoribosyltransferase: hpt (P0092_00390).
  dGTP => Deoxyguanosine. dGTP + H2O <=> Deoxyguanosine + Triphosphate (R01856, EC 3.1.5.1). Catalysed by dGTPase: dgt (P0092_10035), P0092_12465.
  dGMP => Deoxyguanosine. dGMP + H2O <=> Deoxyguanosine + Orthophosphate (R01968, EC 3.1.3.5, 3.1.3.89). Catalysed by 5'-deoxynucleotidase: yfbR (P0092_12460); 5'-nucleotidase / UDP-sugar diphosphatase: P0092_04075, P0092_05335, P0092_16590.
  Deoxyguanosine <=> Guanine. Deoxyguanosine + Orthophosphate <=> Guanine + 2-Deoxy-D-ribose 1-phosphate (R01969, EC 2.4.2.1). Catalysed by purine-nucleoside phosphorylase: deoD.
  Guanine => GMP. GMP + Diphosphate <=> Guanine + 5-Phospho-alpha-D-ribose 1-diphosphate (R01229, EC 2.4.2.22, 2.4.2.8). Catalysed by hypoxanthine phosphoribosyltransferase: hpt; xanthine phosphoribosyltransferase: P0092_06605.
  dGMP <=> dGDP. ATP + dGMP <=> ADP + dGDP (R02090, EC 2.7.4.8). Catalysed by guanylate kinase: gmk.
  Uracil => UMP. UMP + Diphosphate <=> Uracil + 5-Phospho-alpha-D-ribose 1-diphosphate (R00966, EC 2.4.2.9). Catalysed by uracil phosphoribosyltransferase: upp (P0092_01485); pyrimidine operon attenuation protein / uracil phosphoribosyltransferase: pyrR (P0092_09790).
  UMP => Uridine. UMP + H2O <=> Uridine + Orthophosphate (R00963, EC 3.1.3.5). Catalysed by 5'-nucleotidase / UDP-sugar diphosphatase: P0092_04075, P0092_05335, P0092_16590.
  Uridine => UMP. ATP + Uridine <=> ADP + UMP (R00964, EC 2.7.1.48). Catalysed by uridine kinase: P0092_06810.
  Uridine => UMP. GTP + Uridine <=> GDP + UMP (R00968, EC 2.7.1.48). Catalysed by uridine kinase: P0092_06810.
  Uridine <=> Uracil. Uridine + Orthophosphate <=> Uracil + alpha-D-Ribose 1-phosphate (R01876, EC 2.4.2.2, 2.4.2.3). Catalysed by pyrimidine-nucleoside phosphorylase: P0092_12155; uridine phosphorylase: P0092_17375.
  CMP => Cytidine. CMP + H2O <=> Cytidine + Orthophosphate (R00511, EC 3.1.3.5). Catalysed by 5'-nucleotidase / UDP-sugar diphosphatase: P0092_04075, P0092_05335, P0092_16590.
  Cytidine => CMP. ATP + Cytidine <=> ADP + CMP (R00513, EC 2.7.1.213, 2.7.1.48). Catalysed by uridine kinase: P0092_06810; nucleoside kinase: P0092_17380.
  CMP <=> CDP. ATP + CMP <=> ADP + CDP (R00512, EC 2.7.4.25). Catalysed by CMP/dCMP kinase: cmk (P0092_12050).
  Cytidine => CMP. GTP + Cytidine <=> GDP + CMP (R00517, EC 2.7.1.48). Catalysed by uridine kinase: P0092_06810.
  Cytidine => Uridine. Cytidine + H2O <=> Uridine + Ammonia (R01878, EC 3.5.4.5). Catalysed by cytidine deaminase: cdd (P0092_09625).
  Cytidine <=> Cytosine. Cytidine + Orthophosphate <=> Cytosine + alpha-D-Ribose 1-phosphate (R02296, EC 2.4.2.2). Catalysed by pyrimidine-nucleoside phosphorylase: P0092_12155.
  dCMP => dUMP. dCMP + H2O <=> dUMP + Ammonia (R01663, EC 3.5.4.12). Catalysed by dCMP deaminase: P0092_01490.
  dUMP => dUDP. ATP + dUMP <=> ADP + dUDP (R02098, EC 2.7.4.9). Catalysed by dTMP kinase: tmk, P0092_04105, P0092_05385.
  dUMP => Deoxyuridine. dUMP + H2O <=> Deoxyuridine + Orthophosphate (R02102, EC 3.1.3.5, 3.1.3.89). Catalysed by 5'-deoxynucleotidase: yfbR; 5'-nucleotidase / UDP-sugar diphosphatase: P0092_04075, P0092_05335, P0092_16590.
  dCMP => Deoxycytidine. dCMP + H2O <=> Deoxycytidine + Orthophosphate (R01664, EC 3.1.3.5, 3.1.3.89). Catalysed by 5'-deoxynucleotidase: yfbR; 5'-nucleotidase / UDP-sugar diphosphatase: P0092_04075, P0092_05335, P0092_16590.
  dCMP <=> dCDP. ATP + dCMP <=> ADP + dCDP (R01665, EC 2.7.4.25). Catalysed by CMP/dCMP kinase: cmk.
  Deoxycytidine => Deoxyuridine. Deoxycytidine + H2O <=> Deoxyuridine + Ammonia (R02485, EC 3.5.4.5). Catalysed by cytidine deaminase: cdd.
  dTMP => Thymidine. dTMP + H2O <=> Thymidine + Orthophosphate (R01569, EC 3.1.3.5, 3.1.3.89). Catalysed by 5'-deoxynucleotidase: yfbR; 5'-nucleotidase / UDP-sugar diphosphatase: P0092_04075, P0092_05335, P0092_16590.
  Thymidine <=> Thymine. Thymidine + Orthophosphate <=> Thymine + 2-Deoxy-D-ribose 1-phosphate (R01570, EC 2.4.2.2). Catalysed by pyrimidine-nucleoside phosphorylase: P0092_12155.
  dTTP => dTMP. dTTP + H2O <=> dTMP + Diphosphate (R11323, EC 3.6.1.9, 3.6.1.-). Catalysed by nucleoside triphosphate diphosphatase: mazG (P0092_20425); nucleoside triphosphate pyrophosphatase: P0092_03880.
  Inosine <=> IMP. ATP + Inosine <=> ADP + IMP (R01131, EC 2.7.1.73). Catalysed by nucleoside kinase: P0092_17380.
  Adenosine <=> Adenine. Adenosine + Orthophosphate <=> Adenine + alpha-D-Ribose 1-phosphate (R01561, EC 2.4.2.1). Catalysed by purine-nucleoside phosphorylase: deoD; purine-nucleoside/S-methyl-5'-thioadenosine phosphorylase / adenosine deaminase: pgeF.
  Xanthine => Xanthosine 5'-phosphate. Xanthosine 5'-phosphate + Diphosphate <=> Xanthine + 5-Phospho-alpha-D-ribose 1-diphosphate (R02142, EC 2.4.2.22, 2.4.2.8). Catalysed by hypoxanthine phosphoribosyltransferase: hpt; xanthine phosphoribosyltransferase: P0092_06605.
  Xanthosine 5'-phosphate => Xanthosine. Xanthosine 5'-phosphate + H2O <=> Xanthosine + Orthophosphate (R02719, EC 3.1.3.5). Catalysed by 5'-nucleotidase / UDP-sugar diphosphatase: P0092_04075, P0092_05335, P0092_16590.
  Xanthosine <=> Xanthine. Xanthosine + Orthophosphate <=> Xanthine + alpha-D-Ribose 1-phosphate (R02297, EC 2.4.2.1). Catalysed by purine-nucleoside phosphorylase: deoD.
  ATP => AMP. ATP + H2O <=> AMP + Diphosphate (R00087, EC 3.6.1.9). Catalysed by nucleoside triphosphate diphosphatase: mazG.
  ATP => dATP. ATP + Formate <=> dATP + CO2 + H2O (R11634, EC 1.1.98.6). Catalysed by ribonucleoside-triphosphate reductase (formate): P0092_10275.
  GTP => GMP. GTP + H2O <=> GMP + Diphosphate (R00426, EC 3.6.1.9). Catalysed by nucleoside triphosphate diphosphatase: mazG.
  GTP => dGTP. GTP + Formate <=> dGTP + CO2 + H2O (R11633, EC 1.1.98.6). Catalysed by ribonucleoside-triphosphate reductase (formate): P0092_10275.
  UTP => UMP. UTP + H2O <=> UMP + Diphosphate (R00662, EC 3.6.1.9, 3.6.1.-). Catalysed by nucleoside triphosphate diphosphatase: mazG; nucleoside triphosphate pyrophosphatase: P0092_03880.
  UTP => dUTP. UTP + Formate <=> dUTP + CO2 + H2O (R11635, EC 1.1.98.6). Catalysed by ribonucleoside-triphosphate reductase (formate): P0092_10275.
  CTP => CMP. CTP + H2O <=> CMP + Diphosphate (R00515, EC 3.6.1.9, 3.6.1.-). Catalysed by nucleoside triphosphate diphosphatase: mazG; nucleoside triphosphate pyrophosphatase: P0092_03880.
  CTP => dCTP. CTP + Formate <=> dCTP + CO2 + H2O (R11636, EC 1.1.98.6). Catalysed by ribonucleoside-triphosphate reductase (formate): P0092_10275.
  Guanosine <=> GMP. ATP + Guanosine <=> ADP + GMP (R01228, EC 2.7.1.73). Catalysed by nucleoside kinase: P0092_17380.
  XTP => Xanthosine 5'-phosphate. XTP + H2O <=> Xanthosine 5'-phosphate + Diphosphate (R02720, EC 3.6.1.66). Catalysed by XTP/dITP diphosphohydrolase: P0092_06130.
  dITP => 2'-Deoxyinosine 5'-phosphate. dITP + H2O <=> 2'-Deoxyinosine 5'-phosphate + Diphosphate (R03531, EC 3.6.1.66). Catalysed by XTP/dITP diphosphohydrolase: P0092_06130.
  2'-Deoxyinosine 5'-phosphate => Deoxyinosine. 2'-Deoxyinosine 5'-phosphate + H2O <=> Deoxyinosine + Orthophosphate (R12958, EC 3.1.3.5, 3.1.3.89). Catalysed by 5'-deoxynucleotidase: yfbR; 5'-nucleotidase / UDP-sugar diphosphatase: P0092_04075, P0092_05335, P0092_16590.
  Deoxyinosine <=> Hypoxanthine. Deoxyinosine + Orthophosphate <=> Hypoxanthine + 2-Deoxy-D-ribose 1-phosphate (R02748, EC 2.4.2.1). Catalysed by purine-nucleoside phosphorylase: deoD.
  dAMP <=> dADP. ATP + dAMP <=> ADP + dADP (R01547, EC 2.7.4.3). Catalysed by adenylate kinase: P0092_02415.
  dAMP => Deoxyadenosine. dAMP + H2O <=> Deoxyadenosine + Orthophosphate (R02088, EC 3.1.3.5, 3.1.3.89). Catalysed by 5'-deoxynucleotidase: yfbR; 5'-nucleotidase / UDP-sugar diphosphatase: P0092_04075, P0092_05335, P0092_16590.
  Deoxyadenosine <=> Adenine. Deoxyadenosine + Orthophosphate <=> Adenine + 2-Deoxy-D-ribose 1-phosphate (R02557, EC 2.4.2.1). Catalysed by purine-nucleoside phosphorylase: deoD.
